One subsystem of Model Exported from COBRA Toolbox (emilpaulitz/PCM), a genome-scale metabolic model of an organism or community that the file does not name: 36 reactions and 14 genes.

1. L-threonine ammonia-lyase (2-oxobutanoate-forming), EC 4.3.1.19
   L-Threonine + 0.00838433 prot_G00774 → 2-Oxobutanoate + Ammonia  (chloroplast)
   Genes: ATYo_0_3G18900
   Rhea 22108, 22109; KEGG R00996; MetaNetX MNXR104714

2. (2R,3S)-3-methylmalate:NAD+ oxidoreductase, EC 1.1.1.85
   NADH + 2 H+, proton + 2-Oxobutanoate + CO2, carbon dioxide + 1.34583 prot_Q9SA14 → D-erythro-3-Methylmalate + NAD+  (chloroplast)
   Genes: At1g31180
   Rhea 32715, 32716; KEGG R00994; MetaNetX MNXR106779

3. (2R,3S)-3-methylmalate:NAD+ oxidoreductase (reversible), EC 1.1.1.85
   D-erythro-3-Methylmalate + NAD+ + 1.34583 prot_Q9SA14 → NADH + 2 H+, proton + 2-Oxobutanoate + CO2, carbon dioxide  (chloroplast)
   Genes: At1g31180
   Rhea 32715, 32716; KEGG R00994; MetaNetX MNXR106779

4. AL synthase, EC 2.2.1.6, 1.2.4.1
   Pyruvate + ThPP, Thiamine pyrophosphate + H+, proton + 0.0345776 prot_G00906 → 2-(alpha-Hydroxyethyl)thiamine diphosphate + CO2, carbon dioxide  (chloroplast)
   Genes: ATYo_0_3G43890
   KEGG R00014; MetaNetX MNXR102428

5. (2R,3S)-3-methylmalate:NAD+ oxidoreductase, EC 1.1.1.85
   NADH + 2 H+, proton + 2-Oxobutanoate + CO2, carbon dioxide + 1.33122 prot_P93832 → D-erythro-3-Methylmalate + NAD+  (chloroplast)
   Genes: At1g80560
   Rhea 32715, 32716; KEGG R00994; MetaNetX MNXR106779

6. (2R,3S)-3-methylmalate:NAD+ oxidoreductase (reversible), EC 1.1.1.85
   D-erythro-3-Methylmalate + NAD+ + 1.33122 prot_P93832 → NADH + 2 H+, proton + 2-Oxobutanoate + CO2, carbon dioxide  (chloroplast)
   Genes: At1g80560
   Rhea 32715, 32716; KEGG R00994; MetaNetX MNXR106779

7. (2R,3S)-3-methylmalate:NAD+ oxidoreductase, EC 1.1.1.85
   NADH + 2 H+, proton + 2-Oxobutanoate + CO2, carbon dioxide + 1.35549 prot_Q9FMT1 → D-erythro-3-Methylmalate + NAD+  (chloroplast)
   Genes: At5g14200
   Rhea 32715, 32716; KEGG R00994; MetaNetX MNXR106779

8. (2R,3S)-3-methylmalate:NAD+ oxidoreductase (reversible), EC 1.1.1.85
   D-erythro-3-Methylmalate + NAD+ + 1.35549 prot_Q9FMT1 → NADH + 2 H+, proton + 2-Oxobutanoate + CO2, carbon dioxide  (chloroplast)
   Genes: At5g14200
   Rhea 32715, 32716; KEGG R00994; MetaNetX MNXR106779

9. L-Isoleucine:2-oxoglutarate aminotransferase, EC 2.6.1.42
   alpha-Ketoglutarate, 2-Oxoglutarate + H+, proton + L-Isoleucine + 0.0598707 prot_G00875 → Glutamate + (S)-3-Methyl-2-oxopentanoic acid  (chloroplast)
   Genes: ATYo_0_3G44970
   Rhea 24801, 24802; KEGG R02199; MetaNetX MNXR198610

10. L-Leucine:2-oxoglutarate aminotransferase (reversible), EC 2.6.1.42
   Glutamate + 4-Methyl-2-oxopentanoate + 0.148821 prot_G00875 → alpha-Ketoglutarate, 2-Oxoglutarate + L-Leucine  (chloroplast)
   Genes: ATYo_0_3G44970
   Rhea 18321, 18322; KEGG R01090; MetaNetX MNXR192685

11. L-Leucine:2-oxoglutarate aminotransferase, EC 2.6.1.42
   alpha-Ketoglutarate, 2-Oxoglutarate + L-Leucine + 0.086095 prot_G00875 → Glutamate + 4-Methyl-2-oxopentanoate  (chloroplast)
   Genes: ATYo_0_3G44970
   Rhea 18321, 18322; KEGG R01090; MetaNetX MNXR192685

12. L-Valine:2-oxoglutarate aminotransferase (reversible), EC 2.6.1.42
   Glutamate + 3-Methyl-2-oxobutanoate + 0.0598707 prot_G00875 → alpha-Ketoglutarate, 2-Oxoglutarate + L-Valine  (chloroplast)
   Genes: ATYo_0_3G44970
   Rhea 24813, 24814; KEGG R01214; MetaNetX MNXR96230

13. L-Valine:2-oxoglutarate aminotransferase, EC 2.6.1.42
   alpha-Ketoglutarate, 2-Oxoglutarate + L-Valine + 0.0846951 prot_G00875 → Glutamate + 3-Methyl-2-oxobutanoate  (chloroplast)
   Genes: ATYo_0_3G44970
   Rhea 24813, 24814; KEGG R01214; MetaNetX MNXR96230

14. L-Isoleucine:2-oxoglutarate aminotransferase (reversible), EC 2.6.1.42
   Glutamate + (S)-3-Methyl-2-oxopentanoic acid + 0.0598707 prot_G00875 → alpha-Ketoglutarate, 2-Oxoglutarate + H+, proton + L-Isoleucine  (chloroplast)
   Genes: ATYo_0_3G44970
   Rhea 24801, 24802; KEGG R02199; MetaNetX MNXR198610

15. 2-Isopropylmalate hydro-lyase, EC 4.2.1.33
   2 H+, proton + alpha-Isopropylmalate + 7.76034e-05 prot_G00536 + 0.000159793 prot_G01110 → H2O, water + 2-Isopropylmaleate  (chloroplast)
   Genes: ATYo_0_2G41560 and ATYo_0_4G20510
   Rhea 16293, 16294; KEGG R03968; MetaNetX MNXR195472

16. acetyl-CoA:3-methyl-2-oxobutanoate C-acetyltransferase (thioester-hydrolysing, carboxymethyl-forming);, EC 2.3.3.13
   H2O, water + [FA0705] CoA 2:0 [Acetyl coenzyme A] + 3-Methyl-2-oxobutanoate + 0.0353574 prot_G00287 → H+, proton + alpha-Isopropylmalate + CoA  (chloroplast)
   Genes: ATYo_0_1G27420
   Rhea 21524, 21525; KEGG R01213; MetaNetX MNXR188277

17. 3-Isopropylmalate hydro-lyase, EC 4.2.1.33
   2 H+, proton + (2R,3S)-3-Isopropylmalate + 7.76034e-05 prot_G00536 + 0.000159793 prot_G01110 → H2O, water + 2-Isopropylmaleate  (chloroplast)
   Genes: ATYo_0_2G41560 and ATYo_0_4G20510
   Rhea 10676, 10677; KEGG R04001; MetaNetX MNXR195474

18. acetyl-CoA:3-methyl-2-oxobutanoate C-acetyltransferase (thioester-hydrolysing, carboxymethyl-forming);, EC 2.3.3.13
   H2O, water + [FA0705] CoA 2:0 [Acetyl coenzyme A] + 3-Methyl-2-oxobutanoate + 0.034979 prot_G00155 → H+, proton + alpha-Isopropylmalate + CoA  (chloroplast)
   Genes: ATYo_0_1G66430
   Rhea 21524, 21525; KEGG R01213; MetaNetX MNXR188277

19. (2R,3S)-3-isopropylmalate:NAD+ oxidoreductase, EC 1.1.1.85
   H+, proton + (2R,3S)-3-Isopropylmalate + NAD+ + 1.10537 prot_G00237 → NADH + (2S)-2-Isopropyl-3-oxosuccinate  (chloroplast)
   Genes: ATYo_0_1G72680
   Rhea 10892, 10893; KEGG R04426; MetaNetX MNXR100878

20. 2-Oxo-4-methyl-3-carboxypentanoate decarboxylation, EC 1.1.1.85
   (2S)-2-Isopropyl-3-oxosuccinate + 1.10537 prot_G00237 → H+, proton + 4-Methyl-2-oxopentanoate + CO2, carbon dioxide  (chloroplast)
   Genes: ATYo_0_1G72680
   Rhea 25078, 25079; KEGG R01652; MetaNetX MNXR102180

21. (R)-2,3-Dihydroxy-3-methylbutanoate:NADP+ oxidoreductase (isomerizing) (reversible), EC 1.1.1.86
   NADPH + H+, proton + 3-Hydroxy-3-methyl-2-oxobutanoic acid + 3.27932 prot_G00856 → NADP+ + (R)-2,3-dihydroxy-3-methylbutanoate  (chloroplast)
   Genes: ATYo_0_3G53420
   Rhea 31139, 31140; KEGG R04440; MetaNetX MNXR100904

22. (R)-2,3-Dihydroxy-3-methylbutanoate:NADP+ oxidoreductase (isomerizing), EC 1.1.1.86
   NADP+ + (R)-2,3-dihydroxy-3-methylbutanoate + 3.27932 prot_G00856 → NADPH + H+, proton + 3-Hydroxy-3-methyl-2-oxobutanoic acid  (chloroplast)
   Genes: ATYo_0_3G53420
   Rhea 31139, 31140; KEGG R04440; MetaNetX MNXR100904

23. (R)-2,3-Dihydroxy-3-methylpentanoate:NADP+ oxidoreductase (isomerizing) (reversible), EC 1.1.1.86
   NADPH + H+, proton + (R)-3-Hydroxy-3-methyl-2-oxopentanoate + 3.27932 prot_G00856 → NADP+ + (R)-2,3-Dihydroxy-3-methylpentanoate  (chloroplast)
   Genes: ATYo_0_3G53420
   KEGG R05068; MetaNetX MNXR188296

24. (R)-2,3-Dihydroxy-3-methylpentanoate:NADP+ oxidoreductase (isomerizing), EC 1.1.1.86
   NADP+ + (R)-2,3-Dihydroxy-3-methylpentanoate + 3.27932 prot_G00856 → NADPH + H+, proton + (R)-3-Hydroxy-3-methyl-2-oxopentanoate  (chloroplast)
   Genes: ATYo_0_3G53420
   KEGG R05068; MetaNetX MNXR188296

25. rxn05109, EC 2.3.3.21
   H2O, water + Pyruvate + [FA0705] CoA 2:0 [Acetyl coenzyme A] + H+, proton + 0.447846 prot_standard → (R)-2-Methylmalate + CoA  (chloroplast)
   Rhea 19045, 19046; KEGG R07399; MetaNetX MNXR149906
   Note: Evidence and GPR from Uniprot or BRENDA

26. (R)-2-methylmalate hydro-lyase (2-methylmaleate-forming), EC 4.2.1.35
   (R)-2-Methylmalate + 0.447846 prot_standard → H2O, water + 2-Methylmaleate  (chloroplast)
   Rhea 22332, 22333; KEGG R03896; MetaNetX MNXR148444
   Note: Evidence and GPR from Uniprot or BRENDA

27. acetyl-CoA:3-methyl-2-oxobutanoate C-acetyltransferase (thioester-hydrolysing, carboxymethyl-forming);, EC 2.3.3.13
   H2O, water + [FA0705] CoA 2:0 [Acetyl coenzyme A] + 3-Methyl-2-oxobutanoate + 0.0282741 prot_G01223 → H+, proton + alpha-Isopropylmalate + CoA  (chloroplast)
   Genes: ATYo_0_5G29750
   Rhea 21524, 21525; KEGG R01213; MetaNetX MNXR188277

28. pyruvate:2-oxobutanoate acetaldehydetransferase (decarboxylating), EC 2.2.1.6
   Pyruvate + 2 H+, proton + 2-Oxobutanoate + 1.04377 prot_G00906 → (S)-2-Aceto-2-hydroxybutanoate + CO2, carbon dioxide  (chloroplast)
   Genes: ATYo_0_3G43890
   Rhea 27654, 27655; KEGG R08648; MetaNetX MNXR151587

29. (S)-2-Aceto-2-hydroxybutanoate:NADP+ oxidoreductase (isomerizing), EC 1.1.1.86
   (S)-2-Aceto-2-hydroxybutanoate + 3.27932 prot_G00856 → (R)-3-Hydroxy-3-methyl-2-oxopentanoate  (chloroplast)
   Genes: ATYo_0_3G53420
   Rhea 25404, 25405; KEGG R05069; MetaNetX MNXR191966

30. (S)-2-Aceto-2-hydroxybutanoate:NADP+ oxidoreductase (isomerizing) (reversible), EC 1.1.1.86
   (R)-3-Hydroxy-3-methyl-2-oxopentanoate + 3.27932 prot_G00856 → (S)-2-Aceto-2-hydroxybutanoate  (chloroplast)
   Genes: ATYo_0_3G53420
   Rhea 25404, 25405; KEGG R05069; MetaNetX MNXR191966

31. 2-methylmaleate hydratase;, EC 4.2.1.35
   H2O, water + 2-Methylmaleate + 0.447846 prot_standard → D-erythro-3-Methylmalate  (chloroplast)
   Rhea 42424, 42425; KEGG R03898; MetaNetX MNXR153206
   Note: Evidence and GPR from Uniprot or BRENDA

32. 2-Isopropylmalate hydro-lyase (reversible), EC 4.2.1.33
   H2O, water + 2-Isopropylmaleate + 7.76034e-05 prot_G00536 + 0.000159793 prot_G01110 → 2 H+, proton + alpha-Isopropylmalate  (chloroplast)
   Genes: ATYo_0_2G41560 and ATYo_0_4G20510
   Rhea 16293, 16294; KEGG R03968; MetaNetX MNXR195472

33. 3-Isopropylmalate hydro-lyase (reversible), EC 4.2.1.33
   H2O, water + 2-Isopropylmaleate + 7.76034e-05 prot_G00536 + 0.000159793 prot_G01110 → 2 H+, proton + (2R,3S)-3-Isopropylmalate  (chloroplast)
   Genes: ATYo_0_2G41560 and ATYo_0_4G20510
   Rhea 10676, 10677; KEGG R04001; MetaNetX MNXR195474

34. (R)-2,3-Dihydroxy-3-methylbutanoate hydro-lyase (reversible), EC 4.2.1.9
   H2O, water + 3-Methyl-2-oxobutanoate + 0.599089 prot_G00863 → (R)-2,3-dihydroxy-3-methylbutanoate  (chloroplast)
   Genes: ATYo_0_3G33070
   Rhea 20936, 20937; KEGG R04441; MetaNetX MNXR97358

35. (R)-2,3-Dihydroxy-3-methylbutanoate hydro-lyase, EC 4.2.1.9
   (R)-2,3-dihydroxy-3-methylbutanoate + 0.599089 prot_G00863 → H2O, water + 3-Methyl-2-oxobutanoate  (chloroplast)
   Genes: ATYo_0_3G33070
   Rhea 20936, 20937; KEGG R04441; MetaNetX MNXR97358

36. (R)-2,3-Dihydroxy-3-methylpentanoate hydro-lyase, EC 4.2.1.9
   (R)-2,3-Dihydroxy-3-methylpentanoate + 0.599089 prot_G00863 → H2O, water + (S)-3-Methyl-2-oxopentanoic acid  (chloroplast)
   Genes: ATYo_0_3G33070
   Rhea 27694, 27695; KEGG R05070; MetaNetX MNXR198617

Subsystem: Valine, leucine and isoleucine biosynthesis